A KEGG organism pathway
Organism: Treponema pallidum subsp. pertenue SamoaD (Prokaryotes > Bacteria > Spirochaetota > Treponema)
The steps and any description are KEGG's general ones. This genome's genes are matched to them by orthology.

## Reactions
Dihydropteroate => Dihydrofolate. ATP + Dihydropteroate + L-Glutamate <=> ADP + Orthophosphate + Dihydrofolate (R02237, EC 6.3.2.12, 6.3.2.17). Catalysed by dihydrofolate synthase / folylpolyglutamate synthase: folC (TPESAMD_0340).
Tetrahydrofolate <=> THF-L-glutamate. ATP + Tetrahydrofolate + L-Glutamate <=> ADP + Orthophosphate + THF-L-glutamate (R00942, EC 6.3.2.17). Catalysed by dihydrofolate synthase / folylpolyglutamate synthase: folC.
THF-polyglutamate <=> THF-polyglutamate. ATP + THF-polyglutamate(n) + L-Glutamate <=> ADP + Orthophosphate + THF-polyglutamate(n+1) (R04241, EC 6.3.2.17). Catalysed by dihydrofolate synthase / folylpolyglutamate synthase: folC.

This pathway is Folate biosynthesis - Treponema pallidum subsp. pertenue SamoaD.
KEGG pathway tpm00790
Class: Metabolism > Metabolism of cofactors and vitamins
